Path2Models BMID000000141951: Bisphenol degradation
Organism: Lactobacillus plantarum (strain ATCC BAA-793 / NCIMB 8826 / WCFS1)
1 reaction and 1 gene.
The model assigns no subsystems; reactions are grouped by the KEGG pathway of their KEGG reaction, so a group may be only a fragment of its pathway. Arrows are two-way because the pipeline did not curate directions.

- H(+) + NADH(2-) + 4'-hydroxyacetophenone ⇌ 4-(1-hydroxyethyl)phenol + NAD(+) in the intracellular. R06891 (EC 1.1.1.-), encoded by lp_0350. KEGG R06891.